A KEGG organism pathway
Organism: Enterobacter sp. E20 (Prokaryotes > Bacteria > Enterobacteria > Enterobacter)
Genes are placed on KEGG's reference pathway by orthology. The organism may not use every step.
Only part of this genome's gene assignments is listed here.

Reactions
* (2R)-3-Sulfolactate <=> 3-Sulfopyruvate. (2R)-3-Sulfolactate + NAD+ <=> 3-Sulfopyruvate + NADH + H+ (R07136, EC 1.1.1.37). Catalysed by malate dehydrogenase: NI40_019945.

This pathway is Sulfoquinovose metabolism - Enterobacter sp. E20.
KEGG pathway enx00566
